Nicotinate and nicotinamide metabolism in an organism or community that the file does not name
Subsystem of workspaceSIIIKEstillAddingMetsAndMBs12thSep (franciscozorrilla/Chalmers-iGEM2018), a genome-scale metabolic model of an organism or community that the file does not name. It holds 20 reactions and 25 genes.

1. 5'-nucleotidase (CMP) (r_0076), EC 3.1.3.-
   CMP + H2O => cytidine + phosphate  (system)
   Genes: KQC44070.1 or KQC44348.1
   Note: Included by getModelFromHomology

2. 5'-nucleotidase (IMP) (r_0077), EC 3.1.3.99
   H2O + IMP => inosine + phosphate  (system)
   Genes: KQC41003.1
   Note: Included by getModelFromHomology

3. inosine phosphorylase (r_0951), EC 2.4.2.1
   inosine + phosphate <=> alpha-D-ribose 1-phosphate(2-) + hypoxanthine  (system)
   Genes: KQC42311.1
   Note: Included by getModelFromHomology

4. guanosine phosphorylase (r_0949), EC 2.4.2.1
   guanosine + phosphate <=> alpha-D-ribose 1-phosphate(2-) + guanine  (system)
   Genes: KQC42311.1
   Note: Included by getModelFromHomology

5. 5'-nucleotidase (UMP) (r_0078), EC 3.1.3.-
   H2O + UMP => phosphate + uridine  (system)
   Genes: KQC44070.1 or KQC44348.1
   Note: Included by getModelFromHomology

6. uridine hydrolase (r_4045), EC 3.2.2.3
   H2O + uridine => D-ribose + uracil  (system)
   Genes: KQC44600.1
   Note: Included by getModelFromHomology

7. NAD diphosphatase (r_0764), EC 3.6.1.22
   H2O + NAD => AMP + 2 H+ + NMN  (system)
   Genes: KQC43937.1
   Note: Included by getModelFromHomology

8. nicotinamide-nucleotide adenylyltransferase (r_0783), EC 2.7.7.1, 2.7.7.18
   ATP + H+ + NMN => diphosphate + NAD  (system)
   Genes: KQC42409.1 or KQC43869.1 or KQC45303.1
   Note: Included by getModelFromHomology

9. NAD kinase (r_0765), EC 2.7.1.23, 2.7.1.86
   ATP + NAD => ADP + H+ + NADP(+)  (system)
   Genes: KQC40449.1 or KQC42933.1 or KQC44276.1
   Note: Included by getModelFromHomology

10. succinate-semialdehyde dehydrogenase (NADP) (r_1023), EC 1.2.1.16
   H2O + NADP(+) + succinic semialdehyde => 2 H+ + NADPH + succinate  (system)
   Genes: KQC45425.1
   Note: Included by getModelFromHomology

11. NAD nucleosidase nuclear (r_0767), EC 3.5.1.-
   H2O + NAD => ADP-ribose + H+ + nicotinamide  (system)
   Genes: KQC40608.1 or KQC41114.1 or KQC41200.1 or KQC44786.1 or KQC44999.1 or KQC45821.1
   Note: Included by getModelFromHomology

12. nicotinamidase (r_0781), EC 3.5.1.19
   H2O + nicotinamide => ammonium + nicotinate  (system)
   Genes: KQC43913.1
   Note: Included by getModelFromHomology

13. NAPRtase (r_0774), EC 6.3.4.21
   H+ + nicotinate + PRPP => diphosphate + nicotinic acid D-ribonucleotide  (system)
   Genes: KQC40955.1
   Note: Included by getModelFromHomology

14. nicotinate-nucleotide adenylyltransferase (r_0785), EC 2.7.7.1, 2.7.7.18
   ATP + H+ + nicotinic acid D-ribonucleotide => deamido-NAD(+) + diphosphate  (system)
   Genes: KQC42409.1 or KQC43869.1
   Note: Included by getModelFromHomology

15. NAD synthase (r_0768), EC 6.3.5.1
   ATP + deamido-NAD(+) + H2O + L-glutamine => AMP + diphosphate + H+ + L-glutamate + NAD  (system)
   Genes: KQC43499.1
   Note: Included by getModelFromHomology

16. NAD synthase (r_0769), EC 6.3.5.1
   ATP + deamido-NAD(+) + H2O + L-glutamine <=> AMP + diphosphate + H+ + L-glutamate + NAD  (system)
   Genes: KQC43499.1
   Note: Included by getModelFromHomology

17. NADH kinase (r_0771), EC 2.7.1.23, 2.7.1.86
   ATP + NADH => ADP + H+ + NADPH  (system)
   Genes: KQC40449.1 or KQC42933.1 or KQC44276.1
   Note: Included by getModelFromHomology

18. nicotinate-nucleotide diphosphorylase (carboxylating) (r_0786), EC 2.4.2.19
   2 H+ + PRPP + quinolinate => CO2 + diphosphate + nicotinic acid D-ribonucleotide  (system)
   Genes: KQC44113.1
   Note: Included by getModelFromHomology

19. purine-nucleoside phosphorylase (r_0943), EC 2.4.2.1, 2.4.2.28, 3.2.2.3
   nicotinamide ribose + phosphate => alpha-D-ribose 1-phosphate(2-) + H+ + nicotinamide  (system)
   Genes: KQC44600.1 and KQC42144.1 and KQC42311.1
   Note: Included by getModelFromHomology

20. ribosylnicotinamide kinase (r_0983), EC 2.7.1.173, 2.7.1.22
   ATP + nicotinamide ribose => ADP + H+ + NMN  (system)
   Genes: KQC41467.1
   Note: Included by getModelFromHomology